AGORA 1.03 Butyricimonas virosa DSM 23226: Citric acid cycle
Organism: Butyricimonas virosa DSM 23226
13 reactions and 14 genes.

- ATP + Bicarbonate + pyruvate → ADP + H+ + Oxaloacetate + phosphate in the cytosol. pyruvate carboxylase (EC 6.4.1.1), encoded by g.207074.CDS.1334 or g.207074.CDS.3649.
- (S)-malate(2-) + NAD+ ⇌ H+ + NADH + Oxaloacetate in the cytosol. Malate Dehydrogenase (EC 1.1.1.299, 1.1.1.37), encoded by g.207074.CDS.307 or g.207074.CDS.307.
- ITP(3-) + Oxaloacetate → CO2 + IDP(3-) + Phosphoenolpyruvate in the cytosol. ITP oxaloacetate carboxy lyase adding ITP phosphoenolpyruvate forming, irreversible, encoded by g.207074.CDS.2074.
- ATP + Oxaloacetate ⇌ ADP + CO2 + Phosphoenolpyruvate in the cytosol. phosphoenolpyruvate carboxykinase, encoded by g.207074.CDS.1630.
- FADH2 + Ubiquinone-8 ⇌ FAD + Ubiquinol-8 in the cytosol. succinate dehyrdogenase, encoded by g.207074.CDS.1986 and g.207074.CDS.2336.
- Fumarate + Menaquinol 8 → Menaquinone 8 + Succinate in the cytosol. fumarate reductase, encoded by g.207074.CDS.2336 or (g.207074.CDS.2336 and g.207074.CDS.1986).
- FAD + Succinate ⇌ FADH2 + Fumarate in the cytosol. succinate dehydrogenase (EC 1.3.5.1), encoded by unknown gene and g.207074.CDS.1986 and g.207074.CDS.2336.
- 2-Demethylmenaquinol 8 + Fumarate → 2-Demethylmenaquinone 8 + Succinate in the cytosol. fumarate reductase (EC 1.3.99.1), encoded by g.207074.CDS.2336 or (g.207074.CDS.2336 and g.207074.CDS.1986).
- Ubiquinone-8 + Succinate → Fumarate + Ubiquinol-8 in the cytosol. succinate dehydrogenase (irreversible), encoded by g.207074.CDS.2336 or (g.207074.CDS.2336 and g.207074.CDS.1986).
- Fumarate + Ubiquinol-8 → Ubiquinone-8 + Succinate in the cytosol. fumarate reductase, no gene assigned.
- ATP + CoA + Succinate ⇌ ADP + phosphate + Succinyl-CoA in the cytosol. succinyl-CoA synthetase (ADP-forming) (EC 6.2.1.5), no gene assigned.
- CO2 + Reduced ferredoxin + Succinyl-CoA ⇌ 2-Oxoglutarate + CoA + Oxidized ferredoxin + H+ in the cytosol. 2-oxoglutarate synthase (rev), encoded by (g.207074.CDS.2303 or g.207074.CDS.799) or g.207074.CDS.332 or (g.207074.CDS.367 or g.207074.CDS.2581) or g.207074.CDS.887.
- Fumarate + H2O ⇌ (S)-malate(2-) in the cytosol. Fumarase (EC 4.2.1.2), encoded by g.207074.CDS.2293.

Genes: g.207074.CDS.2336, g.207074.CDS.1986, g.207074.CDS.2293, g.207074.CDS.307, g.207074.CDS.2074, g.207074.CDS.2303, g.207074.CDS.799, g.207074.CDS.332, g.207074.CDS.367, g.207074.CDS.2581, g.207074.CDS.887, g.207074.CDS.1334, g.207074.CDS.3649, g.207074.CDS.1630